Lactobacillus plantarum WCFS1 (zimmmermann-kogadeeva-group/GEMsembler): Pyruvate metabolism
Organism: Lactiplantibacillus plantarum WCFS1
15 reactions and 34 genes.

- Aminoacetaldehyde + H2O + NAD+ ⇌ Glycine + 2 H+ + NADH in the cytoplasm. aldehyde dehydrogenase (aminoacetaldehyde, nad[c]) (EC 1.2.1.3), encoded by 220668.9.peg.38.
- acetaldehyde + CoA + NAD+ ⇌ Acetyl-CoA + H+ + NADH in the cytoplasm. acetaldehyde dehydrogenase (acetylating) (EC 1.2.1.10), encoded by 220668.9.peg.279 or 220668.9.peg.3060.
- Acetyl-CoA + Carboxybiotin-carboxyl-carrier protein → Holocarboxylase (biotin covalent bound to Lys residue of apoC) + Malonyl-CoA in the cytoplasm. Acetyl-CoA:carbon-dioxide ligase (ADP-forming) (EC 6.4.1.2), encoded by (220668.9.peg.1418 and 220668.9.peg.1419) or (220668.9.peg.495 and 220668.9.peg.496).
- Acetyl-CoA + phosphate ⇌ Acetyl phosphate + CoA in the cytoplasm. phosphotransacetylase (EC 2.3.1.8), encoded by 220668.9.peg.683.
- acetate + ATP ⇌ Acetyl phosphate + ADP in the cytoplasm. acetate kinase (EC 2.7.2.1), encoded by 220668.9.peg.174 or 220668.9.peg.1896 or 220668.9.peg.263.
- D-Glyceraldehyde + H+ + NADH ⇌ Glycerol + NAD+ in the cytoplasm. alcohol dehydrogenase (glycerol) (EC 1.1.1.1), encoded by 220668.9.peg.1405 or 220668.9.peg.2405 or 220668.9.peg.2551 or 220668.9.peg.279 or 220668.9.peg.3060.
- glycerone + Phosphoenolpyruvate → Dihydroxyacetone phosphate + pyruvate in the cytoplasm. Dihydroxyacetone phosphotransferase (EC 2.7.1.121), encoded by 220668.9.peg.136 and 220668.9.peg.137 and 220668.9.peg.138.
- (R)-lactate + NAD+ ⇌ H+ + NADH + pyruvate in the cytoplasm. D-Lactate Dehydrogenase (EC 1.1.1.28), encoded by 220668.9.peg.1742 or 220668.9.peg.741. KEGG R00704.
- CoA + pyruvate → Acetyl-CoA + Formate in the cytoplasm. pyruvate formate lyase (EC 2.3.1.54), encoded by (220668.9.peg.2179 and 220668.9.peg.2181) or (220668.9.peg.2764 and 220668.9.peg.2765).
- H+ + O2 + phosphate + pyruvate → Acetyl phosphate + CO2 + Hydrogen peroxide in the cytoplasm. pyruvate oxidase (EC 1.2.3.3), encoded by 220668.9.peg.2206 or (220668.9.peg.2992 and 220668.9.peg.2994) or (220668.9.peg.722 and 220668.9.peg.724).
- 2 Ferricytochrome c + (R)-lactate → 2 Ferrocytochrome C + 2 H+ + pyruvate in the cytoplasm. D-Lactate dehydrogenase irreversible (EC 1.1.2.4, 1.1.2.5), encoded by 220668.9.peg.1742 or 220668.9.peg.741.
- (R)-lactate + Ubiquinone-8 → pyruvate + Ubiquinol-8 in the cytoplasm. D-lactate dehydrogenase (EC 1.1.2.4), encoded by 220668.9.peg.1742 or 220668.9.peg.741.
- 2 Ferricytochrome c + (S)-lactate → 2 Ferrocytochrome C + 2 H+ + pyruvate in the cytoplasm. L-Lactate dehydrogenase, irreversible, encoded by 220668.9.peg.1057 or 220668.9.peg.1819 or 220668.9.peg.1985 or 220668.9.peg.297 or 220668.9.peg.444 or 220668.9.peg.931.
- (S)-lactate + Ubiquinone-8 → pyruvate + Ubiquinol-8 in the cytoplasm. L-Lactate dehydrogenase (ubiquinone) (EC 1.1.2.3), encoded by 220668.9.peg.1057 or 220668.9.peg.1819 or 220668.9.peg.1985 or 220668.9.peg.297 or 220668.9.peg.444 or 220668.9.peg.931.
- (S)-lactate + Menaquinone 8 → Menaquinol 8 + pyruvate in the cytoplasm. L-Lactate dehydrogenase (menaquinone) (EC 1.1.2.3), encoded by 220668.9.peg.1057 or 220668.9.peg.1819 or 220668.9.peg.1985 or 220668.9.peg.297 or 220668.9.peg.444 or 220668.9.peg.931.